Fatty acid activation in an organism or community that the file does not name
Subsystem of NausubeliERTm6 (maureencarey/paradigm), a genome-scale metabolic model of an organism or community that the file does not name. It holds 8 reactions and 1 gene.
The model file names no subsystems; reactions are grouped by the subsystem or pathway that their identifiers have in BiGG, VMH, KEGG or MetaCyc, so a group may be only a fragment of its pathway.

1. Fatty acid  CoA ligase  octadecanoate, EC 6.2.1.3
   ATP + Coenzyme A + Octadecanoate (n-C18:0) → AMP + Diphosphate + Stearoyl-CoA (n-C18:0CoA)  (cytosol)
   Genes: NESG_01649-t26_1-p1

2. Linoleic acid:CoA ligase (AMP-forming), EC 6.2.1.3
   ATP + Coenzyme A + Linoleic acid (all cis C18:2) n-6 → AMP + Linoleic coenzyme A + Diphosphate  (cytosol)
   Genes: NESG_01649-t26_1-p1

3. Fatty-acid--CoA ligase (octanoate), EC 6.2.1.3
   ATP + Coenzyme A + Octanoate (n-C8:0) → AMP + Octanoyl-CoA (n-C8:0CoA) + Diphosphate  (cytosol)
   Genes: NESG_01649-t26_1-p1

4. Fatty acid  CoA ligase  hexadecenoate
   ATP + Coenzyme A + Hexadecenoate (n-C16:1) → AMP + Hexadecenoyl-CoA (n-C16:1CoA) + Diphosphate  (cytosol)
   Genes: NESG_01649-t26_1-p1

5. Gamma-Linolenic acid:CoA ligase (AMP-forming)
   ATP + Coenzyme A + Gamma-linolenic acid → AMP + Gamma-linolenoyl-CoA + Diphosphate  (cytosol)
   Genes: NESG_01649-t26_1-p1

6. Fatty acid  CoA ligase  hexadecanoate, EC 6.2.1.3
   ATP + Coenzyme A + Hexadecanoate (n-C16:0) → AMP + Palmitoyl-CoA (n-C16:0CoA) + Diphosphate  (cytosol)
   Genes: NESG_01649-t26_1-p1

7. Fatty acid  CoA ligase  octadecenoate
   ATP + Coenzyme A + Octadecenoate (n-C18:1) → AMP + Octadecenoyl-CoA (n-C18:1CoA) + Diphosphate  (cytosol)
   Genes: NESG_01649-t26_1-p1

8. Alpha-Linolenic acid:CoA ligase (AMP-forming), EC 6.2.1.3
   ATP + Coenzyme A + Alpha-Linolenic acid, C18:3, n-3 → AMP + Alpha-Linolenoyl-CoA + Diphosphate  (cytosol)
   Genes: NESG_01649-t26_1-p1